# TCA Cycle (SMP0515939)

Organism: Shigella sonnei Ss046
Category: Metabolite Pathway / Metabolic
Propagated by homology from SMP0000802

## Description
The citric acid cycle (also named tricarboxylic acid (TCA) cycle or the Krebs cycle), is a collection of 9 enzyme-catalyzed chemical reactions that occur in all living cells undergoing aerobic respiration. The citric acid cycle itself was officially identified in 1937 by Hans Adolf Krebs, who received the Nobel Prize for this discovery in 1953. In eukaryotes, the citric acid cycle occurs in the mitochondria. In prokaryotes, the TCA cycle occurs in the cytoplasm. The TCA cycle starts with acetyl-CoA, which is the “fuel†for the entire cycle. This important molecule comes from the breakdown of glycogen (a stored form of glucose), fats, and many amino acids. At beginning, acetyl-CoA first transfers its 2-carbon acetyl group to the 4-carbon acceptor compound called oxaloacetate to form the 6-carbon compound (citrate) for which the cycle is named. The resulting citrate will have numbers of chemical transformations, whereby it loses one carboxyl group (leading to the 5-carbon compound called alpha-ketoglutarate) and then a second carboxyl group (leading to the 4-carbon compound called succinate). Succinate molecule is further oxidized to fumarate, then malate and finally oxaloacetate. The regeneration of the 4-carbon oxaloacetate, allows the TCA cycle to continue. Oxidation step generates energy that is transferring energy-rich electrons for NAD+ to form NADH in TCA cycle. Each acetyl group will generate 3 NADH in TCA cycle.